267671.5 (emmamglass/PATHGENN): Fatty acid elongation
Organism: Leptospira interrogans serovar Copenhageni str. Fiocruz L1-130
25 reactions and 14 genes.
The model file names no subsystems; reactions are grouped by the subsystem or pathway that their identifiers have in BiGG, VMH, KEGG or MetaCyc, so a group may be only a fragment of its pathway.
Identifiers like lic:LIC_13279 are KEGG genes, often of other species, which seem to stand in for this genome's matching genes.

1. 3-ketoacyl-CoA thiolase (rxn19982_c), EC 2.3.1.16
   3-Oxododecanoyl-CoA + CoA <=> Acetyl-CoA + Decanoyl-CoA  (cytosol)
   Genes: lic:LIC_13279 or lil:LA_2689

2. Acetyl-Coa C-Acyltransferase, Putative / 3-Ketoacyl-Coa Thiolase, Putative (rxn19980_c), EC 2.3.1.16, 2.3.1.9
   Butyryl-CoA + Acetyl-CoA <=> 3-Oxohexanoyl-CoA + CoA  (cytosol)
   Genes: lil:LA_4139 or lic:LIC_13279 or lil:LA_2689 or lil:LA_0457 or lil:LA_3135 or lil:LA_0828

3. 3-Hydroxyacyl-Coa Dehydrogenase (C6:0) (rxn34734_c), EC 1.1.1.211, 1.1.1.35
   NADH + H+ + 3-Oxohexanoyl-CoA <=> NAD + (S)-Hydroxyhexanoyl-CoA  (cytosol)
   Genes: vcp:H9L18_12175

4. Enoyl-Coa Hydratase (C6:0) (rxn34728_c), EC 4.2.1.-, 4.2.1.17, 4.2.1.74
   (S)-Hydroxyhexanoyl-CoA <=> H2O + (2E)-Hexenoyl-CoA  (cytosol)
   Genes: lil:LA_1032 or lis:LIL_10573 or lie:LIF_A2699

5. Trans-Hex-2-Enoyl-Coa Reductase (rxn32210_c), EC 1.3.1.38, 1.3.1.8
   (2E)-Hexenoyl-CoA + NADPH + H+ <=> Hexanoyl-CoA + NADP  (cytosol)
   Genes: amu:Amuc_1190

6. Acetyl-Coa C-Acyltransferase, Putative / 3-Ketoacyl-Coa Thiolase, Putative (rxn19989_c), EC 2.3.1.16
   Acetyl-CoA + Hexanoyl-CoA <=> 3-Oxooctanoyl-CoA + CoA  (cytosol)
   Genes: lic:LIC_13279 or lil:LA_2689

7. 3-Hydroxyacyl-Coa Dehydrogenase (C8:0) (rxn34735_c), EC 1.1.1.211, 1.1.1.35
   NADH + H+ + 3-Oxooctanoyl-CoA <=> NAD + (S)-Hydroxyoctanoyl-CoA  (cytosol)
   Genes: vcp:H9L18_12175

8. Enoyl-Coa Hydratase (C8:0) (rxn34729_c), EC 4.2.1.17, 4.2.1.74
   (S)-Hydroxyoctanoyl-CoA <=> H2O + (2E)-Octenoyl-CoA  (cytosol)
   Genes: lil:LA_1032 or lis:LIL_10573 or lie:LIF_A2699

9. Trans-Oct-2-Enoyl-Coa Reductase (rxn33327_c), EC 1.3.1.38, 1.3.1.8
   (2E)-Octenoyl-CoA + NADPH + H+ <=> Octanoyl-CoA + NADP  (cytosol)
   Genes: amu:Amuc_1190

10. 3-ketoacyl-CoA thiolase (rxn19988_c), EC 2.3.1.16
   3-Oxodecanoyl-CoA + CoA <=> Acetyl-CoA + Octanoyl-CoA  (cytosol)
   Genes: lic:LIC_13279 or lil:LA_2689

11. 3-ketoacyl-CoA thiolase (rxn19979_c), EC 2.3.1.155, 2.3.1.16
   3-Oxopalmitoyl-CoA + CoA <=> Acetyl-CoA + Myristoyl-CoA  (cytosol)
   Genes: lic:LIC_13279 or lil:LA_2689

12. 3-ketoacyl-CoA thiolase (rxn19986_c), EC 2.3.1.16
   3-Oxotetradecanoyl-CoA + CoA <=> Acetyl-CoA + Lauroyl-CoA  (cytosol)
   Genes: lic:LIC_13279 or lil:LA_2689

13. NADPH-dependent trans-2-enoyl-CoA reductase (rxn38811_c), EC 1.3.1.38, 1.3.1.8
   Lauroyl-CoA + NADP <=> (2E)-Dodecenoyl-CoA + NADPH + H+  (cytosol)
   Genes: amu:Amuc_1190

14. Enoyl-Coa Hydratase (C12:0) (rxn34731_c), EC 4.2.1.17, 4.2.1.74
   (S)-3-Hydroxydodecanoyl-CoA <=> H2O + (2E)-Dodecenoyl-CoA  (cytosol)
   Genes: lil:LA_1032 or lis:LIL_10573 or lie:LIF_A2699

15. Trans-Tetradec-2-Enoyl-Coa Reductase (rxn32850_c), EC 1.3.1.38, 1.3.1.8
   (2E)-Tetradecenoyl-CoA + NADPH + H+ <=> Myristoyl-CoA + NADP  (cytosol)
   Genes: amu:Amuc_1190

16. Trans-Dec-2-Enoyl-Coa Reductase (rxn32093_c), EC 1.3.1.38, 1.3.1.8
   (2E)-Decenoyl-CoA + NADPH + H+ <=> Decanoyl-CoA + NADP  (cytosol)
   Genes: amu:Amuc_1190

17. 3-Hydroxyacyl-Coa Dehydrogenase (C16:0) (rxn34739_c), EC 1.1.1.211, 1.1.1.35
   NADH + H+ + 3-Oxopalmitoyl-CoA <=> NAD + (S)-3-Hydroxyhexadecanoyl-CoA  (cytosol)
   Genes: vcp:H9L18_12175

18. Enoyl-Coa Hydratase (C16:0) (rxn34733_c), EC 4.2.1.17, 4.2.1.74
   (S)-3-Hydroxyhexadecanoyl-CoA <=> H2O + (2E)-Hexadecenoyl-CoA  (cytosol)
   Genes: lil:LA_1032 or lis:LIL_10573 or lie:LIF_A2699

19. Hexadecanoyl-Coa:Nadp+ Trans-2-Oxidoreductase; (rxn33082_c), EC 1.3.1.38, 1.3.1.8
   (2E)-Hexadecenoyl-CoA + NADPH + H+ <=> Palmitoyl-CoA + NADP  (cytosol)
   Genes: amu:Amuc_1190

20. Palmitoyl-Coa Deacylase (rxn20503_c), EC 3.1.2.2, 3.1.2.22
   H2O + Palmitoyl-CoA => CoA + H+ + Palmitate  (cytosol)
   Genes: thec:FFX45_12040 or tpx:Turpa_1461 or hhy:Halhy_3688

21. 3-Hydroxyacyl-Coa Dehydrogenase (C10:0) (rxn34736_c), EC 1.1.1.211, 1.1.1.35
   NADH + H+ + 3-Oxodecanoyl-CoA <=> NAD + (S)-Hydroxydecanoyl-CoA  (cytosol)
   Genes: vcp:H9L18_12175

22. Enoyl-Coa Hydratase (C10:0) (rxn34730_c), EC 4.2.1.17, 4.2.1.74
   (S)-Hydroxydecanoyl-CoA <=> H2O + (2E)-Decenoyl-CoA  (cytosol)
   Genes: lil:LA_1032 or lis:LIL_10573 or lie:LIF_A2699

23. 3-Hydroxyacyl-Coa Dehydrogenase (C12:0) (rxn34737_c), EC 1.1.1.211, 1.1.1.35
   NADH + H+ + 3-Oxododecanoyl-CoA <=> NAD + (S)-3-Hydroxydodecanoyl-CoA  (cytosol)
   Genes: vcp:H9L18_12175

24. 3-Hydroxyacyl-Coa Dehydrogenase (C14:0) (rxn34738_c), EC 1.1.1.211, 1.1.1.35
   NADH + H+ + 3-Oxotetradecanoyl-CoA <=> NAD + (S)-3-Hydroxytetradecanoyl-CoA  (cytosol)
   Genes: vcp:H9L18_12175

25. Enoyl-Coa Hydratase (C14:0) (rxn34732_c), EC 4.2.1.17, 4.2.1.74
   (S)-3-Hydroxytetradecanoyl-CoA <=> H2O + (2E)-Tetradecenoyl-CoA  (cytosol)
   Genes: lil:LA_1032 or lis:LIL_10573 or lie:LIF_A2699

Genes: amu:Amuc_1190, lil:LA_1032, lis:LIL_10573, lie:LIF_A2699, lil:LA_4139, lic:LIC_13279, lil:LA_2689, lil:LA_0457, lil:LA_3135, lil:LA_0828, thec:FFX45_12040, tpx:Turpa_1461, hhy:Halhy_3688, vcp:H9L18_12175